One subsystem of SRR9274743.asm1 (Gibbons-Lab/2021_microbiome_course_data), a genome-scale metabolic model of an organism or community that the file does not name: 5 reactions and 4 genes.
The model file names no subsystems; reactions are grouped by the subsystem or pathway that their identifiers have in BiGG, VMH, KEGG or MetaCyc, so a group may be only a fragment of its pathway.

1. Geranylgeranyltranstransferase, EC 2.5.1.81
   Geranylgeranyl diphosphate + Isopentenyl diphosphate => All trans Pentaprenyl diphosphate + Diphosphate  (cytosol)
   Genes: k141_2132_108 or k141_661_67

2. Trans pentaprenyltranstransferase, EC 2.5.1.-
   Isopentenyl diphosphate + All trans Pentaprenyl diphosphate => All trans Hexaprenyl diphosphate + Diphosphate  (cytosol)
   Genes: k141_2132_108

3. Hydroxymethylglutaryl-CoA lyase, EC 4.1.3.4
   Hydroxymethylglutaryl CoA => Acetoacetate + Acetyl-CoA  (cytosol)
   Genes: k141_617_24

4. MECDPDH4E
   2-C-methyl-D-erythritol 2,4-cyclodiphosphate + Reduced ferredoxin + H+ <=> Oxidized ferredoxin + 1-hydroxy-2-methyl-2-(E)-butenyl 4-diphosphate + H2O  (cytosol)
   Genes: k141_721_31

5. 2C-methyl-D-erythritol 2,4 cyclodiphosphate dehydratase
   2-C-methyl-D-erythritol 2,4-cyclodiphosphate + NADPH => 1-hydroxy-2-methyl-2-(E)-butenyl 4-diphosphate + H2O + NADP+  (cytosol)
   Genes: k141_721_31

Genes: k141_2132_108, k141_661_67, k141_617_24, k141_721_31

Subsystem: Terpenoid backbone biosynthesis